AGORA2 Bradyrhizobium yuanmingense CCBAU 05623: genome-scale metabolic model of Bradyrhizobium yuanmingense CCBAU 05623 (version 2.01)
AGORA2 reconstructs the metabolism of human-associated microbes: drafts from KBase/ModelSEED refined with the DEMETER pipeline (Heinken et al. 2023, PMID 36658342).

The model has 1468 reactions, 1323 metabolites and 1044 genes. Metabolites by compartment: cytosol 1077, extracellular space 123, periplasm 123.

Subsystems (reactions, genes):
- Transport, periplasmatic: 253, 0
- Fatty acid synthesis: 157, 85
- Exchange/demand reaction: 132, 106
- Glycerophospholipid metabolism: 120, 21
- Nucleotide interconversion: 44, 65
- Valine, leucine, and isoleucine metabolism: 34, 54
- Cell wall biosynthesis: 33, 30
- Vitamin B12 metabolism: 30, 24
- Glycolysis/gluconeogenesis: 30, 43
- Lipopolysaccharide biosynthesis: 30, 13
- Pentose phosphate pathway: 28, 42
- Arginine and proline metabolism: 26, 38
- Reactions with no subsystem: 25, 25
- Methionine and cysteine metabolism: 22, 26
- Glycine, serine, alanine, and threonine metabolism: 21, 35
- Ubiquinone and other terpenoid-quinone biosynthesis: 20, 9
- Glyoxylate and dicarboxylate metabolism: 20, 26
- Folate metabolism: 20, 18
- Citric acid cycle: 19, 22
- Peptide metabolism: 18, 3
- Pyruvate metabolism: 17, 32
- Histidine metabolism: 17, 25
- Terpenoid backbone biosynthesis: 17, 10
- Phenylalanine metabolism: 16, 18
- NAD metabolism: 15, 16
- Starch and sucrose metabolism: 14, 11
- Tyrosine metabolism: 13, 19
- Vitamin B6 metabolism: 12, 11
- Pyrimidine catabolism: 12, 9
- Tryptophan metabolism: 11, 19
- Purine synthesis: 11, 13
- Vitamin B2 metabolism: 11, 9
- Butanoate metabolism: 10, 31
- Aminosugar metabolism: 10, 23
- CoA synthesis: 10, 12
- Alanine and aspartate metabolism: 10, 17
- Fructose and mannose metabolism: 10, 14
- Pentose and glucuronate interconversions: 9, 9
- Fatty acid oxidation: 9, 17
- Thiamine metabolism: 9, 11
- Pyrimidine synthesis: 9, 14
- Glutathione metabolism: 8, 13
- Propanoate metabolism: 8, 38
- Heme synthesis: 8, 8
- Lysine metabolism: 8, 9
- Urea cycle: 7, 8
- Glutamate metabolism: 7, 13
- Sulfur metabolism: 7, 19
- Nitrogen metabolism: 7, 7
- Benzoate degradation: 6, 15
- Purine catabolism: 6, 13
- Galactose metabolism: 6, 15
- Ascorbate and aldarate metabolism: 5, 4
- Biotin metabolism: 5, 7
- Inositol phosphate metabolism: 5, 4
- Unassigned: 5, 6
- Beta-alanine metabolism: 4, 6
- Naphthalene degradation: 4, 4
- Nucleotide salvage pathway: 3, 4
- Cholesterol metabolism: 3, 4
- Polycyclic aromatic hydrocarbon degradation: 2, 3
- Aminobenzoate degradation: 2, 7
- Transport, extracellular: 2, 2
- Nucleotide sugar metabolism: 2, 8
- Tetrahydrobiopterin metabolism: 2, 3
- Drug metabolism: 2, 0
- ROS detoxification: 2, 5
- Others: 2, 4
- Carbon fixation pathways in prokaryotes: 1, 22
- tRNA Charging: 1, 1
- Miscellaneous: 1, 3
- Biosynthesis of siderophore group nonribosomal peptides: 1, 4
- Oxidative phosphorylation: 1, 1
- Carbon fixation in photosynthetic organisms: 1, 2